One subsystem of Vanee2010 - Genome-scale metabolic model of Cryptosporidium hominis (iNV213) (maureencarey/paradigm), a genome-scale metabolic model of an organism or community that the file does not name: 3 reactions.
The model file names no subsystems; reactions are grouped by the subsystem or pathway that their identifiers have in BiGG, VMH, KEGG or MetaCyc, so a group may be only a fragment of its pathway.

reaction | equation | compartment | EC | gene rule | PMID
Adenosylhomocysteinase | ahcys + h2o -> adn + hcys-L | cytoplasm | 3.3.1.1 | - | -
DNA (cytosine-5-)-methyltransferase, nucleus | amet + dna -> ahcys + dna5mtc + h | nucleus | 2.1.1.37 | - | -
Methionine adenosyltransferase | atp + h2o + met-L -> amet + pi + ppi | cytoplasm | 2.5.1.6 | - | -

Subsystem: Methionine Metabolism